Model Exported from COBRA Toolbox (emilpaulitz/PCM): Galactose metabolism
Organism: an organism or community that the file does not name
20 reactions and 17 genes.

1. ITP:D-tagatose 6-phosphate 1-phosphotransferase (R03239), EC 2.7.1.11
   ITP + D-Tagatose 6-phosphate → IDP + D-Tagatose 1,6-bisphosphate  (chloroplast)
   Genes: LOC4348582

2. galactosylglycerol galactohydrolase (R01104), EC 3.2.1.22
   H2O, water + 3-beta-D-Galactosyl-sn-glycerol → Glycerol + D-Galactose  (chloroplast)
   Genes: LOC4348984
   Note: Evidence and GPR from Uniprot or BRENDA

3. 3-O-alpha-D-galactosyl-1D-myo-inositol galactohydrolase; (R01194), EC 3.2.1.22
   H2O, water + alpha-D-Galactosyl-(1->3)-1D-myo-inositol → myo-Inositol + D-Galactose  (chloroplast)
   Genes: LOC4348984
   Note: Evidence and GPR from Uniprot or BRENDA

4. epimelibiose galactohydrolase (R01329), EC 3.2.1.22
   H2O, water + Epimelibiose → D-Mannose + D-Galactose  (chloroplast)
   Genes: LOC4348984
   Note: Evidence and GPR from Uniprot or BRENDA

5. melibiitol galactohydrolase (R02926), EC 3.2.1.22
   H2O, water + Melibiitol → D-Galactose + D-Sorbitol  (chloroplast)
   Genes: LOC4348984
   Note: Evidence and GPR from Uniprot or BRENDA

6. rxn03838 (R05549), EC 3.2.1.22
   H2O, water + D-Gal alpha 1->6D-Gal alpha 1->6D-Glucose → D-Galactose + Melibiose  (chloroplast)
   Genes: LOC4348984
   Note: Evidence and GPR from Uniprot or BRENDA

7. melibiose galactohydrolase (R01101), EC 3.2.1.22
   H2O, water + Melibiose → Glucose + D-Galactose  (chloroplast)
   Genes: LOC4348984
   Note: Evidence and GPR from Uniprot or BRENDA

8. alpha-D-Glucose 1-phosphate 1,6-phosphomutase (R00959), EC 5.4.2.2
   2 H+, proton + Glucose 1-phosphate ⇌ alpha-D-Glucose 6-phosphate  (chloroplast)
   Genes: LOC4348230 or lcl_NC_029265.1_prot_XP_015614961.1_441

9. ATP:alpha-D-glucose 6-phosphotransferase (R01786), EC 2.7.1.1, 2.7.1.2
   Adenosine 5-triphosphate + H+, proton + alpha-D-Glucose ⇌ Adenosine 5-diphosphate + alpha-D-Glucose 6-phosphate  (chloroplast)
   Genes: LOC4342654

10. ATP:alpha-D-galactose 1-phosphotransferase (R01092), EC 2.7.1.6
   Adenosine 5-triphosphate + H+, proton + alpha-D-Galactose ⇌ Adenosine 5-diphosphate + alpha-D-Galactose 1-phosphate  (chloroplast)
   Genes: Potri.008G102800 or Potri.010G148100
   Note: Evidence and GPR from Uniprot or BRENDA

11. UDP-glucose:alpha-D-galactose-1-phosphate uridylyltransferase (R00955), EC 2.7.7.12
   UDP-Glucose + alpha-D-Galactose 1-phosphate ⇌ UDP-alpha-D-galactose + 2 H+, proton + Glucose 1-phosphate  (chloroplast)
   Note: Evidence and GPR from Uniprot or BRENDA

12. UTP:alpha-D-galactose-1-phosphate uridylyltransferase (R00502), EC 2.7.7.10, 2.7.7.64
   Uridine triphosphate + alpha-D-Galactose 1-phosphate ⇌ Diphosphate, Pyrophosphate + UDP-alpha-D-galactose + H+, proton  (chloroplast)
   Genes: Potri.002G077400 or Potri.005G183200 or Potri.019G034400 or Potri.006G233200
   Note: Evidence and GPR from Uniprot or BRENDA

13. ATP:D-tagatose-6-phosphate 1-phosphotransferase (R03236), EC 2.7.1.11
   Adenosine 5-triphosphate + H+, proton + D-Tagatose 6-phosphate → Adenosine 5-diphosphate + D-Tagatose 1,6-bisphosphate  (chloroplast)
   Genes: LOC4348582

14. CTP:D-tagatose 6-phosphate 1-phosphotransferase (R03237), EC 2.7.1.11
   Cytidine triphosphate + H+, proton + D-Tagatose 6-phosphate → CDP + D-Tagatose 1,6-bisphosphate  (chloroplast)
   Genes: LOC4348582

15. UTP:D-tagatose 6-phosphate 1-phosphotransferase (R03238), EC 2.7.1.11
   Uridine triphosphate + H+, proton + D-Tagatose 6-phosphate → Uridine diphosphate + D-Tagatose 1,6-bisphosphate  (chloroplast)
   Genes: LOC4348582

16. raffinose galactohydrolase (R01103), EC 3.2.1.22
   H2O, water + Raffinose → Sucrose + D-Galactose  (chloroplast)
   Genes: LOC4348984
   Note: Evidence and GPR from Uniprot or BRENDA

17. sucrose glucohydrolase (R00801), EC 3.2.1.10, 3.2.1.20, 3.2.1.26, 3.2.1.48
   H2O, water + Sucrose → Glucose + D-Fructose  (chloroplast)
   Genes: LOC4326838 or LOC4329537 or LOC4343045
   Note: Evidence and GPR from Uniprot or BRENDA

18. 1-alpha-D-galactosyl-myo-inositol:sucrose 6-alpha-D-galactosyltransferase (R02411), EC 2.4.1.82
   Sucrose + alpha-D-Galactosyl-(1->3)-1D-myo-inositol → myo-Inositol + Raffinose  (chloroplast)
   Genes: LOC4325200 or LOC4340274 or lcl_NC_029261.1_prot_XP_015643895.1_633
   Note: Evidence and GPR from Uniprot or BRENDA

19. 1-alpha-D-galactosyl-myo-inositol:raffinose galactosyltransferase (R03418), EC 2.4.1.67
   Raffinose + alpha-D-Galactosyl-(1->3)-1D-myo-inositol → myo-Inositol + Stachyose  (chloroplast)
   Genes: unknown gene
   Note: Evidence and GPR from Uniprot or BRENDA

20. a-galactosidase (stachyose) (R03634), EC 3.2.1.22
   H2O, water + Stachyose → D-Galactose + Raffinose  (chloroplast)
   Genes: LOC4348984
   Note: Evidence and GPR from Uniprot or BRENDA